A KEGG organism pathway
Organism: Achromobacter xylosoxidans NBRC 15126 = ATCC 27061 (Prokaryotes > Bacteria > Betaproteobacteria > Achromobacter)
Derived from the reference map by orthology, which does not show that the pathway is active here.
Only part of this genome's gene assignments is listed here.

[Reactions]
1-Acyl-sn-glycerol 3-phosphate => Phosphatidate. Phosphatidate + CoA <=> 1-Acyl-sn-glycerol 3-phosphate + Acyl-CoA (R02241, EC 2.3.1.51). Catalysed by 1-acyl-sn-glycerol-3-phosphate acyltransferase: AX27061_0619, AX27061_0892.
Glycerol => sn-Glycerol 3-phosphate. ATP + Glycerol <=> ADP + sn-Glycerol 3-phosphate (R00847, EC 2.7.1.30). Catalysed by glycerol kinase: AX27061_0557, AX27061_3768.
1,2-Diacyl-sn-glycerol => Phosphatidate. ATP + 1,2-Diacyl-sn-glycerol <=> ADP + Phosphatidate (R02240, EC 2.7.1.107). Catalysed by diacylglycerol kinase (ATP): AX27061_5290.
D-Glyceraldehyde <=> D-Glycerate. D-Glyceraldehyde + NAD+ + H2O <=> D-Glycerate + NADH + H+ (R01752, EC 1.2.1.3). Catalysed by aldehyde dehydrogenase (NAD+): AX27061_2344.
D-Glycerate => 2-Phospho-D-glycerate. D-Glycerate + ATP <=> 2-Phospho-D-glycerate + ADP (R08572, EC 2.7.1.165). Catalysed by glycerate 2-kinase: AX27061_0884.

This pathway is Glycerolipid metabolism - Achromobacter xylosoxidans NBRC 15126 = ATCC 27061.
KEGG pathway axn00561
Class: Metabolism > Lipid metabolism
